1118062.3 (emmamglass/ProbioticsAndWomensHealth): Drug metabolism - other enzymes
Organism: Peptoniphilus obesi ph1
6 reactions and 8 genes.
The model file names no subsystems; reactions are grouped by the subsystem or pathway that their identifiers have in BiGG, VMH, KEGG or MetaCyc, so a group may be only a fragment of its pathway.
Identifiers like ped:ING2D1G_1068 are KEGG genes, often of other species, which seem to stand in for this genome's matching genes.

- PRPP + 6-Methylmercaptopurine ⇌ 6-Methylthioinosine-5'-monophosphate + PPi + H+ in the cytosol. 6-Methylthiopurine 5'-Monophosphate Ribonucleotide:Diphosphate Phospho-D-Ribosyltransferase (EC 2.4.2.8), encoded by ped:ING2D1G_1068.
- Mercaptopurine + PRPP ⇌ 6-Thioinosine 5'-monophosphate + PPi + H+ in the cytosol. 6-Thioinosine 5'-Monophosphate:Diphosphate Phospho-D-Ribosyltransferase (EC 2.4.2.8), encoded by ped:ING2D1G_1068.
- H2O + NAD + 6-Thioinosine 5'-monophosphate ⇌ 6-Thioxanthine 5'-monophosphate + NADH + H+ in the cytosol. 6-thioinosine 5'-monophosphate:NAD+ oxidoreductase (EC 1.1.1.205), encoded by mja:MJ_1616 or ped:ING2D1G_0605.
- L-Glutamine + 6-Thioxanthine 5'-monophosphate + H2O + ATP ⇌ 6-Thioguanosine monophosphate + PPi + AMP + L-Glutamate + 3 H+ in the cytosol. 6-Thioxanthine 5'-Monophosphate:L-Glutamine Amido-Ligase (Amp-Forming) (EC 6.3.5.2), encoded by chv:CHELV3228_0390 or lsz:JCM16776_0247 or ped:ING2D1G_0335.
- Thioguanine + PRPP ⇌ PPi + H+ + 6-Thioguanosine monophosphate in the cytosol. 6-Thioguanosine Monophosphate:Diphosphate Phospho-D-Ribosyltransferase (EC 2.4.2.8), encoded by ped:ING2D1G_1068.
- 5'-Deoxy-5-fluorocytidine + H2O + H+ ⇌ Doxifluridine + NH3 in the cytosol. 5'-deoxy-5-fluorocytidine aminohydrolase (EC 3.5.4.5), encoded by ped:ING2D1G_0973 or spi:MGAS10750_Spy1706.

Genes: chv:CHELV3228_0390, lsz:JCM16776_0247, ped:ING2D1G_0335, ped:ING2D1G_1068, ped:ING2D1G_0973, spi:MGAS10750_Spy1706, mja:MJ_1616, ped:ING2D1G_0605